Glycolysis / Gluconeogenesis - Paenibacillus sp. FSL R7-0273
KEGG pathway paea00010
Organism: Paenibacillus sp. FSL R7-0273 (Prokaryotes > Bacteria > Bacilli > Paenibacillus)
Derived from the reference map by orthology, which does not show that the pathway is active here.
Class: Metabolism > Carbohydrate metabolism

[Glycolysis (Embden-Meyerhof pathway), glucose => pyruvate (module M00001, complete in this genome)]
1) alpha-D-Glucose => alpha-D-Glucose 6-phosphate. ATP + alpha-D-Glucose <=> ADP + alpha-D-Glucose 6-phosphate (R01786, EC 2.7.1.2). Catalysed by glucokinase: R70723_00825, R70723_05260, R70723_14975.
2) alpha-D-Glucose 6-phosphate <=> D-Fructose 6-phosphate (R13199, EC 5.3.1.9). Catalysed by glucose-6-phosphate isomerase: R70723_05980.
3) D-Fructose 6-phosphate => D-Fructose 1,6-bisphosphate. ATP + D-Fructose 6-phosphate <=> ADP + D-Fructose 1,6-bisphosphate (R00756, EC 2.7.1.11). Catalysed by 6-phosphofructokinase 1: R70723_11445; 6-phosphofructokinase 2: R70723_17405.
4) D-Fructose 1,6-bisphosphate <=> Glycerone phosphate + D-Glyceraldehyde 3-phosphate (R01068, EC 4.1.2.13). Catalysed by fructose-bisphosphate aldolase, class II: R70723_00590.
5) Glycerone phosphate <=> D-Glyceraldehyde 3-phosphate. D-Glyceraldehyde 3-phosphate <=> Glycerone phosphate (R01015, EC 5.3.1.1). Catalysed by triosephosphate isomerase (TIM): tpiA (R70723_00890).
6) D-Glyceraldehyde 3-phosphate <=> 3-Phospho-D-glyceroyl phosphate. D-Glyceraldehyde 3-phosphate + Orthophosphate + NAD+ <=> 3-Phospho-D-glyceroyl phosphate + NADH + H+ (R01061, EC 1.2.1.12). Catalysed by glyceraldehyde 3-phosphate dehydrogenase (phosphorylating): R70723_00880.
7) 3-Phospho-D-glyceroyl phosphate <=> 3-Phospho-D-glycerate. ATP + 3-Phospho-D-glycerate <=> ADP + 3-Phospho-D-glyceroyl phosphate (R01512, EC 2.7.2.3). Catalysed by phosphoglycerate kinase: pgk (R70723_00885).
8) 3-Phospho-D-glycerate <=> 2-Phospho-D-glycerate. 2-Phospho-D-glycerate <=> 3-Phospho-D-glycerate (R01518, EC 5.4.2.11, 5.4.2.12). Catalysed by 2,3-bisphosphoglycerate-dependent phosphoglycerate mutase: R70723_17825, gpmA (R70723_26975), R70723_29040; 2,3-bisphosphoglycerate-independent phosphoglycerate mutase: R70723_00895; 2,3-bisphosphoglycerate-dependent phosphoglycerate mutase: R70723_05145.
9) 2-Phospho-D-glycerate <=> Phosphoenolpyruvate. 2-Phospho-D-glycerate <=> Phosphoenolpyruvate + H2O (R00658, EC 4.2.1.11). Catalysed by enolase 1/2/3: eno (R70723_00900).
10) Phosphoenolpyruvate => Pyruvate. ATP + Pyruvate <=> ADP + Phosphoenolpyruvate (R00200, EC 2.7.1.40). Catalysed by pyruvate kinase: R70723_10550.

[Pyruvate oxidation, pyruvate => acetyl-CoA (module M00307, complete in this genome)]
1) Pyruvate + Thiamin diphosphate => 2-(alpha-Hydroxyethyl)thiamine diphosphate. Pyruvate + Thiamin diphosphate <=> 2-(alpha-Hydroxyethyl)thiamine diphosphate + CO2 (R00014, EC 1.2.4.1). Catalysed by pyruvate dehydrogenase E1 component subunit alpha: R70723_18115; pyruvate dehydrogenase E1 component subunit beta: R70723_18110.
2) 2-(alpha-Hydroxyethyl)thiamine diphosphate + Enzyme N6-(lipoyl)lysine <=> [Dihydrolipoyllysine-residue acetyltransferase] S-acetyldihydrolipoyllysine + Thiamin diphosphate (R03270, EC 1.2.4.1). Catalysed by pyruvate dehydrogenase E1 component subunit alpha: R70723_18115; pyruvate dehydrogenase E1 component subunit beta: R70723_18110.
3) [Dihydrolipoyllysine-residue acetyltransferase] S-acetyldihydrolipoyllysine <=> Acetyl-CoA + Enzyme N6-(dihydrolipoyl)lysine. Acetyl-CoA + Enzyme N6-(dihydrolipoyl)lysine <=> CoA + [Dihydrolipoyllysine-residue acetyltransferase] S-acetyldihydrolipoyllysine (R02569, EC 2.3.1.12). Catalysed by pyruvate dehydrogenase E2 component (dihydrolipoyllysine-residue acetyltransferase): R70723_18105.
  Alternative to steps 1-3: Pyruvate => Acetyl-CoA. Pyruvate + CoA + NAD+ <=> Acetyl-CoA + CO2 + NADH + H+ (R00209, EC 1.2.1.104). Catalysed by pyruvate dehydrogenase E1 component subunit alpha: R70723_18115; pyruvate dehydrogenase E1 component subunit beta: R70723_18110; dihydrolipoyl dehydrogenase: R70723_18100, R70723_22090; pyruvate dehydrogenase E2 component (dihydrolipoyllysine-residue acetyltransferase): R70723_18105. Alternatively: 2 Reduced ferredoxin + Acetyl-CoA + CO2 + 2 H+ <=> 2 Oxidized ferredoxin + Pyruvate + CoA (R01196, EC 1.2.7.1). Catalysed by pyruvate ferredoxin oxidoreductase alpha subunit: R70723_15785, R70723_18585; pyruvate ferredoxin oxidoreductase gamma subunit: R70723_15780.
4) Enzyme N6-(dihydrolipoyl)lysine <=> Enzyme N6-(lipoyl)lysine. Enzyme N6-(dihydrolipoyl)lysine + NAD+ <=> Enzyme N6-(lipoyl)lysine + NADH + H+ (R07618, EC 1.8.1.4). Catalysed by dihydrolipoyl dehydrogenase: R70723_18100, R70723_22090.

[Further reactions]
  D-Fructose 1,6-bisphosphate => D-Fructose 6-phosphate. D-Fructose 1,6-bisphosphate + H2O <=> D-Fructose 6-phosphate + Orthophosphate (R00762, EC 3.1.3.11). Catalysed by fructose-1,6-bisphosphatase II: glpX (R70723_05025).
  alpha-D-Glucose <=> beta-D-Glucose (R01602, EC 5.1.3.3). Catalysed by aldose 1-epimerase: R70723_13765, R70723_27365.
  beta-D-Glucose => beta-D-Glucose 6-phosphate. ATP + beta-D-Glucose <=> ADP + beta-D-Glucose 6-phosphate (R01600, EC 2.7.1.2). Catalysed by glucokinase: R70723_00825, R70723_05260, R70723_14975.
  alpha-D-Glucose 6-phosphate <=> beta-D-Glucose 6-phosphate (R02739, EC 5.3.1.9). Catalysed by glucose-6-phosphate isomerase: R70723_05980.
  alpha-D-Glucose 6-phosphate <=> beta-D-Fructose 6-phosphate (R02740, EC 5.3.1.9). Catalysed by glucose-6-phosphate isomerase: R70723_05980.
  Acetate => Acetyl-CoA. ATP + Acetate + CoA <=> AMP + Diphosphate + Acetyl-CoA (R00235, EC 6.2.1.1). Catalysed by acetyl-CoA synthetase: R70723_03640, R70723_13450.
  Acetaldehyde <=> Acetate. Acetaldehyde + NAD+ + H2O <=> Acetate + NADH + H+ (R00710, EC 1.2.1.3). Catalysed by aldehyde dehydrogenase (NAD+): R70723_31345.
  (S)-Lactate <=> Pyruvate. (S)-Lactate + NAD+ <=> Pyruvate + NADH + H+ (R00703, EC 1.1.1.27). Catalysed by L-lactate dehydrogenase: ldh (R70723_01895), R70723_17755.
  Ethanol <=> Acetaldehyde. Ethanol + NADP+ <=> Acetaldehyde + NADPH + H+ (R00746, EC 1.1.1.2). Catalysed by alcohol dehydrogenase (NADP+): R70723_16600.
  Ethanol <=> Acetaldehyde. Ethanol + NAD+ <=> Acetaldehyde + NADH + H+ (R00754, EC 1.1.1.1). Catalysed by S-(hydroxymethyl)glutathione dehydrogenase / alcohol dehydrogenase: R70723_17635; acetaldehyde dehydrogenase / alcohol dehydrogenase: R70723_22495.
  D-Glucose 1-phosphate <=> alpha-D-Glucose 6-phosphate (R00959, EC 5.4.2.2). Catalysed by phosphoglucomutase: R70723_30505.
  D-Glucose => alpha-D-Glucose 6-phosphate. Protein N(pi)-phospho-L-histidine + D-Glucose <=> Protein histidine + alpha-D-Glucose 6-phosphate (R02738, EC 2.7.1.199). Catalysed by sugar PTS system EIIA component: R70723_14915; glucose PTS system EIICBA or EIICB component: R70723_09185, R70723_13400.
  Salicin => Salicin 6-phosphate. Protein N(pi)-phospho-L-histidine + Salicin <=> Protein histidine + Salicin 6-phosphate (R04394, EC 2.7.1.-). Catalysed by sugar PTS system EIIA component: R70723_14915.
  Salicin 6-phosphate => beta-D-Glucose 6-phosphate. Salicin 6-phosphate + H2O <=> Salicyl alcohol + beta-D-Glucose 6-phosphate (R05134, EC 3.2.1.86). Catalysed by 6-phospho-beta-glucosidase: R70723_16645, R70723_26670; 6-phospho-beta-glucosidase: R70723_07190, R70723_07715, R70723_08880, R70723_09760, R70723_21620, R70723_23290, R70723_26570.
  Arbutin => Arbutin 6-phosphate. Protein N(pi)-phospho-L-histidine + Arbutin <=> Protein histidine + Arbutin 6-phosphate (R05132, EC 2.7.1.-). Catalysed by sugar PTS system EIIA component: R70723_14915.
  Arbutin 6-phosphate => beta-D-Glucose 6-phosphate. Arbutin 6-phosphate + H2O <=> Hydroquinone + beta-D-Glucose 6-phosphate (R05133, EC 3.2.1.86). Catalysed by 6-phospho-beta-glucosidase: R70723_16645, R70723_26670; 6-phospho-beta-glucosidase: R70723_07190, R70723_07715, R70723_08880, R70723_09760, R70723_21620, R70723_23290, R70723_26570.

[Modules complete in this genome]
  Glycolysis, core module involving three-carbon compounds (M00002)
  Glycolysis (Embden-Meyerhof pathway), glucose => pyruvate (M00001)
  Pyruvate oxidation, pyruvate => acetyl-CoA (M00307)
